AGORA2 Erysipelotrichaceae nov ERR2230108: Reactions with no subsystem
Organism: Erysipelotrichaceae nov ERR2230108
3 reactions and 6 genes.

1. ATP synthase (four protons for one ATP) (ATPS4), EC 3.6.3.14
   ADP [cytosol] + 4 proton [extracellular space] + hydrogenphosphate [cytosol] -> ATP [cytosol] + Water [cytosol] + 3 proton [cytosol]
   Genes: unknown gene and ERR2230108.contigs.RAST.CDS.1700 and unknown gene and ERR2230108.contigs.RAST.CDS.1699 and ERR2230108.contigs.RAST.CDS.1701 and ERR2230108.contigs.RAST.CDS.1703 and unknown genes and ERR2230108.contigs.RAST.CDS.1702
   MetaNetX MNXR81785

2. cytochrome oxidase bd (ubiquinol-8: 2 protons) (CYTBD), EC 1.10.3.14
   2 proton [cytosol] + 0.5 O2 [cytosol] + Ubiquinol-8 [cytosol] -> Water [cytosol] + 2 proton [extracellular space] + Ubiquinone-8 [cytosol]
   Genes: ERR2230108.contigs.RAST.CDS.2477 and unknown genes
   MetaNetX MNXR55178

3. bio1
   0.0030965 10-Formyltetrahydrofolate + 0.0030965 2-Demethylmenaquinone 8 + 0.0030965 5-Methyltetrahydrofolate + 0.0030965 acyl carrier protein + 0.025011 Peptidoglycan polymer (n subunits) + 0.0030965 Adenosylcobalamin + 0.42793 L-alanine + 0.0030965 S-Adenosyl-L-methionine + 0.2467 L-arginine + 0.20083 L-asparagine + 0.20083 L-aspartate + 40.1102 ATP + 0.0030965 calcium(2+) + 0.0030965 Chloride + 0.010648 cardiolipin (tetraoctadecanoyl, n-C18:0) + 0.010648 cardiolipin (14-methyl-hexadecanoyl, anteiso-C17) + 0.010648 cardiolipin (15-methyl-hexadecanoyl, iso-C17) + 0.0030965 Coenzyme A + 0.0030965 Co2+ + 0.084104 CTP + 0.0030965 Cu2+ + 0.076147 L-cysteine + 0.0227 dATP + 0.0093488 dCTP + 0.0093488 dGTP + DNA replication + 0.0227 dTTP + 0.0030965 Flavin adenine dinucleotide oxidized + 0.0030965 Fe2+ + 0.0030965 Fe3+ + 0.21909 L-glutamine + 0.21909 L-glutamate + 0.50987 Glycine + 0.001806 glycerol teichoic acid (n=45), linked, unsubstituted + 0.001806 glycerol teichoic acid (n=45), linked, D-ala substituted + 0.001806 glycerol teichoic acid (n=45), linked, glucose substituted + 0.0030965 Reduced glutathione + 0.13541 GTP + 35.5403 Water + 0.079264 L-histidine + 0.2418 L-isoleucine + 0.0030965 potassium + 0.37539 L-leucine + 0.28544 L-lysine + 0.1278 L-methionine + 0.0030965 magnesium + 0.0030965 Mn2+ + 0.0030965 Menaquinone 8 + 0.0030965 Nicotinamide adenine dinucleotide + 0.0030965 Nicotinamide adenine dinucleotide phosphate + 0.010648 phosphatidylethanolamine (dioctadecanoyl, n-C18:0) + 0.010648 Phosphatidylethanolamine (14-methyl-hexadecanoyl, anteiso-C17) + 0.010648 Phosphatidylethanolamine (15-methyl-hexadecanoyl, iso-C17) + 0.010648 Phosphatidylglycerol (dioctadecanoyl, n-C18:0) + 0.010648 Phosphatidylglycerol (14-methyl-hexadecanoyl, anteiso-C17) + 0.010648 Phosphatidylglycerol (15-methyl-hexadecanoyl, iso-C17) + 0.15452 L-phenylalanine + 0.0030965 Protoheme + 0.18435 L-proline + Protein biosynthesis + 0.0030965 Putrescine + 0.0030965 Pyridoxal 5-phosphate + 0.0030965 Ubiquinone-8 + 0.0030965 Riboflavin + RNA transcription + 0.17946 L-serine + 0.0030965 Siroheme + 0.0030965 sulfate + 0.0030965 Spermidine + 0.001885 minor teichoic acid (acetylgalactosamine glucose phosphate, n=30) + 0.001806 teichuronic acid (GlcA + GalNac, 45 repeating unit) + 0.0030965 5,6,7,8-Tetrahydrofolate + 0.0030965 Thiamine diphosphate + 0.21107 L-threonine + 0.047202 L-tryptophan + 0.12068 L-tyrosine + 0.025011 Undecaprenyl diphosphate + 0.001806 UDP-D-glucuronate + 0.090832 UTP + 0.35223 L-valine + 0.0030965 Zinc -> 0.025011 Peptidoglycan polymer (n-1 subunits) + 40 ADP + 0.0030965 apoprotein + Produced biomass + 0.0030965 Cobinamide + 0.0030965 5,6-Dimethylbenzimidazole + 40 proton + 39.9969 hydrogenphosphate + 0.48462 Diphosphate  (cytosol)

Genes: ERR2230108.contigs.RAST.CDS.1700, ERR2230108.contigs.RAST.CDS.1699, ERR2230108.contigs.RAST.CDS.1701, ERR2230108.contigs.RAST.CDS.1703, ERR2230108.contigs.RAST.CDS.1702, ERR2230108.contigs.RAST.CDS.2477